One subsystem of AGORA2 Escherichia coli EC1869, a genome-scale metabolic model of Escherichia coli EC1869, version 2.01: 5 reactions and 3 genes.

reaction | equation | compartment | EC | gene rule | PMID
GD1b synthase | CMP-N-acetyl-beta-neuraminate(2-) + ganglioside GM1 <-> CMP + GD1b + H+ | cytosol | - | ECEC1869_RS22530 or WP_000347215.1 | -
GD2 synthase | N-Acetyl-D-galactosaminyl-1,4-beta-N-acetylneuraminyl-2,3-alpha-D- galactosyl-1,4-beta-D-glucosylceramide + CMP-N-acetyl-beta-neuraminate(2-) <-> CMP + GD2 + H+ | cytosol | - | ECEC1869_RS22530 or WP_000347215.1 | -
GQ1 synthase | CMP-N-acetyl-beta-neuraminate(2-) + GT1a <-> CMP + GQ1 + H+ | cytosol | - | WP_000347215.1 or ECEC1869_RS22530 | -
GT1b synthase | CMP-N-acetyl-beta-neuraminate(2-) + N-acetylneuraminosyl-D-galactosyl-N-acetyl-D-galactosaminyl-(N-acetylneuraminosyl)-D-galactosyl-D-glucosylceramide dianion <-> CMP + GT1b + H+ | cytosol | - | ECEC1869_RS22530 or WP_000347215.1 | -
Sialidase, Cytosol (Neu2) | GT1b + H2O -> N-acetylneuraminate + GD1b | cytosol | - | WP_000871478.1 | -

Subsystem: O-glycan degradation